One subsystem of KBase model GCF_000178975.2, a genome-scale metabolic model of Granulicella tundricola MP5ACTX9: 9 reactions and 9 genes.
The model file names no subsystems; reactions are grouped by the subsystem or pathway that their identifiers have in BiGG, VMH, KEGG or MetaCyc, so a group may be only a fragment of its pathway.

- NAD + L-Malate ⇌ NADH + Oxaloacetate + H+ in the cytosol. (S)-malate:NAD+ oxidoreductase (EC 1.1.1.299, 1.1.1.37), encoded by ACIX9_RS06880.
- H2O + Acetyl-CoA + Oxaloacetate → CoA + H+ + Citrate in the cytosol. acetyl-CoA:oxaloacetate C-acetyltransferase (thioester-hydrolysing) (EC 2.3.3.1, 2.3.3.16, 2.3.3.3), encoded by ACIX9_RS05130.
- Citrate ⇌ H2O + cis-Aconitate in the cytosol. citrate hydro-lyase (cis-aconitate-forming) (EC 4.2.1.3, 4.2.1.4), encoded by ACIX9_RS17250.
- Isocitrate ⇌ H2O + cis-Aconitate in the cytosol. isocitrate hydro-lyase (cis-aconitate-forming) (EC 4.2.1.3), encoded by ACIX9_RS17250.
- ATP + CoA + Succinate ⇌ ADP + Phosphate + Succinyl-CoA in the cytosol. Succinate:CoA ligase (ADP-forming) (EC 6.2.1.5), encoded by ACIX9_RS16095 and ACIX9_RS16085.
- NAD + Isocitrate → NADH + CO2 + 2-Oxoglutarate in the cytosol. Isocitrate:NAD+ oxidoreductase (decarboxylating) (EC 1.1.1.286, 1.1.1.41), encoded by ACIX9_RS14895.
- 2-Oxoglutarate + TPP + H+ → CO2 + 3-Carboxy-1-hydroxypropyl-ThPP in the cytosol. 2-Oxoglutarate:Thiamin diphosphate 2-oxidoreductase(decarboxylating (EC 1.2.4.2), encoded by ACIX9_RS13895.
- Lipoamide + 3-Carboxy-1-hydroxypropyl-ThPP ⇌ TPP + S-Succinyldihydrolipoamide in the cytosol. 3-Carboxy-1-hydroxypropyl-ThPP:lipoamde (EC 1.2.4.2), encoded by ACIX9_RS13895.
- L-Malate ⇌ H2O + Fumarate in the cytosol. (S)-malate hydro-lyase (fumarate-forming) (EC 4.2.1.2), encoded by ACIX9_RS15125 or ACIX9_RS15605.

Genes: ACIX9_RS13895, ACIX9_RS06880, ACIX9_RS16095, ACIX9_RS16085, ACIX9_RS14895, ACIX9_RS15125, ACIX9_RS15605, ACIX9_RS17250, ACIX9_RS05130

Subsystem: Citrate cycle (TCA cycle)